Pathway: Nitrogen metabolism - Maribacter sp. 1_2014MBL_MicDiv
KEGG pathway marm00910
Organism: Maribacter sp. 1_2014MBL_MicDiv (Prokaryotes > Bacteria > Bacteroidota > Maribacter)
Projected from a reference pathway through KEGG orthologs, so not all of it need apply to this organism.
Class: Metabolism > Energy metabolism

The biological process of the nitrogen cycle is a complex interplay among different microorganisms catalyzing different reactions, where nitrogen is found in various oxidation states ranging from +5 in nitrate to -3 in ammonia. The core nitrogen cycle involves four reduction pathways and two oxidation pathways. Nitrogen fixation is the process of reducing atmospheric molecular nitrogen to ammonia, a biologically useful reduced form incorporated into amino acids and other vital compounds. The ability of fixing atmospheric nitrogen by the nitrogenase enzyme complex is present in restricted prokaryotes (diazotrophs). The other reduction pathways are assimilatory nitrate reduction and dissimilatory nitrate reduction both for conversion to ammonia, and denitrification. Denitrification is a respiration in which nitrate or nitrite is reduced as a terminal electron acceptor under low oxygen or anoxic conditions, producing gaseous nitrogen compounds (N2, NO and N2O) to the atmosphere. The two oxidation pathways are nitrification and anaerobic ammonium oxidation (anammox). Nitrification is the oxidation of ammonia (NH3) with oxygen into nitrite followed by the oxidation of nitrite into nitrate. The first step is performed by ammonia-oxidizing microorganisms (e.g., Nitrosomonas and Nitrosococcus) and the second step by nitrite-oxidizing microorganisms (e.g., Nitrobacter). Anammox is a biochemical process of oxidizing ammonium (NH4+) into dinitrogen gas (N2) using nitrite as an electron acceptor. It occurs in the anammoxosome, a membrane bound compartment inside the cytoplasm, of anammox bacteria (e.g., Planctomycetes).

Assimilatory nitrate reduction, nitrate => ammonia (module M00531, partly present):
Step 1: Nitrate => Nitrite. Nitrite + H2O + 2 Oxidized ferredoxin <=> Nitrate + 2 Reduced ferredoxin (R00791, EC 1.7.7.2). Catalysed by ferredoxin-nitrate reductase: YQ22_07760.
Step 2: Nitrite => Ammonia. Ammonia + 3 NAD+ + 2 H2O <=> Nitrite + 3 NADH + 3 H+ (R00787, EC 1.7.1.15). Catalysed by nitrite reductase (NADH) large subunit: YQ22_07810; nitrite reductase (NADH) small subunit: YQ22_07815.

Further reactions:
  Ammonia => L-Glutamine. ATP + L-Glutamate + Ammonia <=> ADP + Orthophosphate + L-Glutamine (R00253, EC 6.3.1.2). Catalysed by glutamine synthetase: YQ22_13060, YQ22_13065.
  L-Glutamate <=> Ammonia. L-Glutamate + NAD+ + H2O <=> 2-Oxoglutarate + Ammonia + NADH + H+ (R00243, EC 1.4.1.3). Catalysed by glutamate dehydrogenase (NAD(P)+): YQ22_14060.
  L-Glutamate <=> Ammonia. L-Glutamate + NADP+ + H2O <=> 2-Oxoglutarate + Ammonia + NADPH + H+ (R00248, EC 1.4.1.13, 1.4.1.3, 1.4.1.4). Catalysed by glutamate dehydrogenase (NAD(P)+): YQ22_14060; glutamate dehydrogenase (NADP+): YQ22_06930; glutamate synthase (NADPH) large chain: YQ22_04580; glutamate synthase (NADPH) small chain: gltD (YQ22_04585).
  L-Glutamine => L-Glutamate. 2 L-Glutamate + NADP+ <=> L-Glutamine + 2-Oxoglutarate + NADPH + H+ (R00114, EC 1.4.1.13). Catalysed by glutamate synthase (NADPH) large chain: YQ22_04580; glutamate synthase (NADPH) small chain: gltD.
  CO2 => HCO3-. HCO3- + H+ <=> CO2 + H2O (R10092, EC 4.2.1.1). Catalysed by carbonic anhydrase: YQ22_07185.
  2-Nitropropane => Nitrite. Ethylnitronate + Oxygen + Reduced FMN <=> Acetaldehyde + Nitrite + FMN + H2O (R00025, EC 1.13.12.16). Catalysed by nitronate monooxygenase: YQ22_06970.
  Nitrile => Ammonia. Nitrile + 2 H2O <=> Carboxylate + Ammonia (R00540, EC 3.5.5.1). Catalysed by nitrilase: YQ22_00855.

Other genes on the map:
  YQ22_07800: MFS transporter [K02575]
  YQ22_07790: nitrate ABC transporter substrate-binding protein [K15576]
  YQ22_07785: nitrate ABC transporter permease [K15577]
  YQ22_07780: nitrate ABC transporter ATP-binding protein [K15578; EC 7.3.2.4]
  YQ22_07775: bacitracin ABC transporter ATP-binding protein [K15579]
